A KEGG organism pathway
Organism: Enterococcus innesii (Prokaryotes > Bacteria > Bacilli > Enterococcus)
Projected from a reference pathway through KEGG orthologs, so not all of it need apply to this organism.

Reactions
* Hydrogen sulfide => L-Cysteine. O-Acetyl-L-serine + Hydrogen sulfide <=> L-Cysteine + Acetate (R00897, EC 2.5.1.47). Catalysed by cysteine synthase: cysK_1 (ENLAB_00800), cysK_2 (ENLAB_02690).

This pathway is Sulfur cycle - Enterococcus innesii.
KEGG pathway eie01320
Class: Pathway map

Sulfur is one of the six most common chemical elements CHNOPS that constitute living organisms. This map shows a biogeochemical cycle of sulfur compounds and how different microorganisms are responsible for chemical transformations under different environments including atmospheric, hydrospheric and lithospheric environments. Details of chemical reactions and responsible enzymes are shown in map00920 for Sulfur metabolism. Here chemical transformations are represented by KEGG modules, including sulfur reduction from elemental sulfur to hydrogen sulfide by sulfur-reducing bacteria and archaea, sulfide oxidation from hydrogen sulfide to elemental sulfur by sulfur-oxidizing phototrophs, sulfur oxidataion from thiosulfate to sulfate by sulfur-oxidizing chemotrophs, dissimilatory sulfate reduction by sulfate-reducing bacteria and archaea, and assimilatory sulfate reduction by both prokaryotes and eukaryotes excluding animals.

Modules complete in this genome
* Cysteine biosynthesis, serine => cysteine (M00021)
